AGORA2 Enterococcus faecium E1258: CoA synthesis
Organism: Enterococcus faecium E1258
9 reactions and 10 genes.

1. acyl-carrier protein synthase, EC 2.7.8.7
   apoprotein + CoA -> acyl carrier protein + H+ + adenosine 3,5-bismonophosphate(4-)  (cytosol)
   Genes: OGW_RS13845

2. 2-dehydropantoate 2-reductase, EC 1.1.1.169
   2-Dehydropantoate + H+ + NADPH -> NADP+ + (R)-Pantoate  (cytosol)
   Genes: 1138892.3.1517.peg or 1138892.3.557.peg

3. Pantothenate Kinase, EC 2.7.1.33
   ATP + (R)-Pantothenate -> D-4-Phosphopantothenate + ADP + H+  (cytosol)
   Genes: 1138892.3.1737_7.peg

4. Phosphopantothenate-Cysteine Ligase, EC 6.3.2.-, 6.3.2.5
   D-4-Phosphopantothenate + ATP + L-cysteine -> N-((R)-4-Phosphopantothenoyl)-L-cysteine + AMP + H+ + Diphosphate  (cytosol)
   Genes: OGW_RS08605 or OGW_RS08600

5. Phosphopantothenoylcysteine Decarboxylase, EC 4.1.1.36
   N-((R)-4-Phosphopantothenoyl)-L-cysteine + H+ -> CO2 + Pantetheine 4-phosphate  (cytosol)
   Genes: 1138892.3.515.peg

6. Phosphopantetheine Adenylyltransferase (Ec 2.7.7.3)
   ATP + H+ + Pantetheine 4-phosphate -> Dephospho-CoA + Diphosphate  (cytosol)
   Genes: 1138892.3.1092_15.peg

7. Dephospho Coenzyme A Kinase, EC 2.7.1.24
   ATP + Dephospho-CoA -> ADP + CoA + H+  (cytosol)
   Genes: 1138892.3.17_12.peg

8. ATP:Pantothenate 4-Phosphotransferase, EC 2.7.1.33
   ATP + pantetheine <-> ADP + H+ + Pantetheine 4-phosphate  (cytosol)
   Genes: 1138892.3.1737_7.peg

9. (R)-4-Phosphopantothenate:L-Cysteine Ligase Ec:6.3.2.5
   D-4-Phosphopantothenate + CTP + L-cysteine -> N-((R)-4-Phosphopantothenoyl)-L-cysteine + CMP + H+ + Diphosphate  (cytosol)
   Genes: 1138892.3.514.peg

Genes: OGW_RS13845, 1138892.3.17_12.peg, 1138892.3.1517.peg, 1138892.3.557.peg, 1138892.3.1737_7.peg, 1138892.3.515.peg, OGW_RS08605, OGW_RS08600, 1138892.3.1092_15.peg, 1138892.3.514.peg